# Cardiolipin Biosynthesis CL(10:0/12:0/i-17:0/25:0) (SMP0176892, PW178584)

Organism: Homo sapiens
Category: Metabolic

## Description
Cardiolipin (CL) is an important component of the inner mitochondrial membrane where it constitutes about 20% of the total lipid composition. It is essential for the optimal function of numerous enzymes that are involved in mitochondrial energy metabolism (Wikipedia). Cardiolipin biosynthesis occurs mainly in the mitochondria, but there also exists an alternative synthesis route for CDP-diacylglycerol that takes place in the endoplasmic reticulum. This second route may supplement this pathway. All membrane-localized enzymes are coloured dark green in the image. First, dihydroxyacetone phosphate (or glycerone phosphate) from glycolysis is used by the cytosolic enzyme glycerol-3-phosphate dehydrogenase [NAD(+)] to synthesize sn-glycerol 3-phosphate. Second, the mitochondrial outer membrane enzyme glycerol-3-phosphate acyltransferase esterifies an acyl-group to the sn-1 position of sn-glycerol 3-phosphate to form 1-acyl-sn-glycerol 3-phosphate (lysophosphatidic acid or LPA). Third, the enzyme 1-acyl-sn-glycerol-3-phosphate acyltransferase converts LPA into phosphatidic acid (PA or 1,2-diacyl-sn-glycerol 3-phosphate) by esterifying an acyl-group to the sn-2 position of the glycerol backbone. PA is then transferred to the inner mitochondrial membrane to continue cardiolipin synthesis. Fourth, magnesium-dependent phosphatidate cytidylyltransferase catalyzes the conversion of PA into CDP-diacylglycerol. Fifth, CDP-diacylglycerol--glycerol-3-phosphate 3-phosphatidyltransferase synthesizes phosphatidylglycerophosphate (PGP). Sixth, phosphatidylglycerophosphatase and protein-tyrosine phosphatase dephosphorylates PGP to form phosphatidylglycerol (PG). Last, cardiolipin synthase catalyzes the synthesis of cardiolipin by transferring a phosphatidyl group from a second CDP-diacylglycerol to PG. It requires a divalent metal cation cofactor.

## References
PMID 16678169, PMID 21173190, PMID 22409430, PMID 18238778, PMID 16460752, PMID 24549054, PMID 7772607, PMID 14702039, PMID 17974005